Reactions with no subsystem in an organism or community that the file does not name (part 222 of 494)
Subsystem of ME_matrix_GlcAer_WT (opencobra/cobratoolbox), a genome-scale metabolic model of an organism or community that the file does not name. It holds 61636 reactions.

- 333 EF-G.GTP + 13 EF-Tu.GTP.ala1-tRNA + 7 EF-Tu.GTP.ala2-tRNA + 20 EF-Tu.GTP.arg1-tRNA + 4 EF-Tu.GTP.argX-tRNA + 11 EF-Tu.GTP.asn1-tRNA + 18 EF-Tu.GTP.asp1-tRNA + 6 EF-Tu.GTP.cysT-tRNA + 20 EF-Tu.GTP.gln1-tRNA + 6 EF-Tu.GTP.gln2-tRNA + 19 EF-Tu.GTP.glu1-tRNA + 20 EF-Tu.GTP.gly1-tRNA + EF-Tu.GTP.glyT-tRNA + 3 EF-Tu.GTP.glyU-tRNA + 7 EF-Tu.GTP.hisR-tRNA + 13 EF-Tu.GTP.ile1-tRNA + 25 EF-Tu.GTP.leu1-tRNA + 5 EF-Tu.GTP.leu2-tRNA + 7 EF-Tu.GTP.leuU-tRNA + 3 EF-Tu.GTP.leuW-tRNA + EF-Tu.GTP.leuZ-tRNA + 20 EF-Tu.GTP.lys1-tRNA + 11 EF-Tu.GTP.met1-tRNA + 9 EF-Tu.GTP.phe1-tRNA + 17 EF-Tu.GTP.pro1-tRNA + EF-Tu.GTP.pro2-tRNA + 2 EF-Tu.GTP.proL-tRNA + 3 EF-Tu.GTP.proM-tRNA + 4 EF-Tu.GTP.ser1-tRNA + 2 EF-Tu.GTP.ser2-tRNA + 5 EF-Tu.GTP.ser3-tRNA + EF-Tu.GTP.serT-tRNA + 5 EF-Tu.GTP.serV-tRNA + 6 EF-Tu.GTP.thr1-tRNA + EF-Tu.GTP.thr2-tRNA + 5 EF-Tu.GTP.thr3-tRNA + 10 EF-Tu.GTP.tyr1-tRNA + 13 EF-Tu.GTP.val1-tRNA + 4 EF-Tu.GTP.val2-tRNA + 5 EF-Tu.GTP.val3-tRNA + 1665 mg2 + rib_ini_b3540_1 -> rib_70_elo1_b3540_1_cplx. tl_elo_b3540_1_rib1, no gene assigned.
- 332 H2O + rib_70_elo1_b3540_1_cplx -> 332 EF-G.GDP + 332 EF-Tu.GDP + 13 ala1_tRNA + 7 ala2_tRNA + 19 arg1_tRNA + 4 argX_tRNA + 11 asn1_tRNA + 18 asp1_tRNA + 6 cysT_tRNA + fmet_tRNA + 20 gln1_tRNA + 6 gln2_tRNA + 19 glu1_tRNA + 20 gly1_tRNA + glyT_tRNA + 3 glyU_tRNA + 664 H+ + 7 hisR_tRNA + 13 ile1_tRNA + 25 leu1_tRNA + 5 leu2_tRNA + 7 leuU_tRNA + 3 leuW_tRNA + leuZ_tRNA + 20 lys1_tRNA + 11 met1_tRNA + 1665 mg2 + 9 phe1_tRNA + 664 Phosphate + 17 pro1_tRNA + pro2_tRNA + 2 proL_tRNA + 3 proM_tRNA + rib_70_elo2_b3540_1_cplx + 4 ser1_tRNA + 2 ser2_tRNA + 5 ser3_tRNA + serT_tRNA + 5 serV_tRNA + 6 thr1_tRNA + thr2_tRNA + 5 thr3_tRNA + 10 tyr1_tRNA + 13 val1_tRNA + 4 val2_tRNA + 5 val3_tRNA. tl_elo_b3540_1_rib2, no gene assigned.
- 2997 EF-G.GTP + 117 EF-Tu.GTP.ala1-tRNA + 63 EF-Tu.GTP.ala2-tRNA + 180 EF-Tu.GTP.arg1-tRNA + 36 EF-Tu.GTP.argX-tRNA + 99 EF-Tu.GTP.asn1-tRNA + 162 EF-Tu.GTP.asp1-tRNA + 54 EF-Tu.GTP.cysT-tRNA + 180 EF-Tu.GTP.gln1-tRNA + 54 EF-Tu.GTP.gln2-tRNA + 171 EF-Tu.GTP.glu1-tRNA + 180 EF-Tu.GTP.gly1-tRNA + 9 EF-Tu.GTP.glyT-tRNA + 27 EF-Tu.GTP.glyU-tRNA + 63 EF-Tu.GTP.hisR-tRNA + 117 EF-Tu.GTP.ile1-tRNA + 225 EF-Tu.GTP.leu1-tRNA + 45 EF-Tu.GTP.leu2-tRNA + 63 EF-Tu.GTP.leuU-tRNA + 27 EF-Tu.GTP.leuW-tRNA + 9 EF-Tu.GTP.leuZ-tRNA + 180 EF-Tu.GTP.lys1-tRNA + 99 EF-Tu.GTP.met1-tRNA + 81 EF-Tu.GTP.phe1-tRNA + 153 EF-Tu.GTP.pro1-tRNA + 9 EF-Tu.GTP.pro2-tRNA + 18 EF-Tu.GTP.proL-tRNA + 27 EF-Tu.GTP.proM-tRNA + 36 EF-Tu.GTP.ser1-tRNA + 18 EF-Tu.GTP.ser2-tRNA + 45 EF-Tu.GTP.ser3-tRNA + 9 EF-Tu.GTP.serT-tRNA + 45 EF-Tu.GTP.serV-tRNA + 54 EF-Tu.GTP.thr1-tRNA + 9 EF-Tu.GTP.thr2-tRNA + 45 EF-Tu.GTP.thr3-tRNA + 90 EF-Tu.GTP.tyr1-tRNA + 117 EF-Tu.GTP.val1-tRNA + 36 EF-Tu.GTP.val2-tRNA + 45 EF-Tu.GTP.val3-tRNA + 14985 mg2 + rib_ini_b3540_9 -> rib_70_elo1_b3540_9_cplx. tl_elo_b3540_9_rib1, no gene assigned.
- 2988 H2O + rib_70_elo1_b3540_9_cplx -> 2988 EF-G.GDP + 2988 EF-Tu.GDP + 117 ala1_tRNA + 63 ala2_tRNA + 171 arg1_tRNA + 36 argX_tRNA + 99 asn1_tRNA + 162 asp1_tRNA + 54 cysT_tRNA + 9 fmet_tRNA + 180 gln1_tRNA + 54 gln2_tRNA + 171 glu1_tRNA + 180 gly1_tRNA + 9 glyT_tRNA + 27 glyU_tRNA + 5976 H+ + 63 hisR_tRNA + 117 ile1_tRNA + 225 leu1_tRNA + 45 leu2_tRNA + 63 leuU_tRNA + 27 leuW_tRNA + 9 leuZ_tRNA + 180 lys1_tRNA + 99 met1_tRNA + 14985 mg2 + 81 phe1_tRNA + 5976 Phosphate + 153 pro1_tRNA + 9 pro2_tRNA + 18 proL_tRNA + 27 proM_tRNA + rib_70_elo2_b3540_9_cplx + 36 ser1_tRNA + 18 ser2_tRNA + 45 ser3_tRNA + 9 serT_tRNA + 45 serV_tRNA + 54 thr1_tRNA + 9 thr2_tRNA + 45 thr3_tRNA + 90 tyr1_tRNA + 117 val1_tRNA + 36 val2_tRNA + 45 val3_tRNA. tl_elo_b3540_9_rib2, no gene assigned.
- 6194 EF-G.GTP + 494 EF-Tu.GTP.ala1-tRNA + 152 EF-Tu.GTP.ala2-tRNA + 342 EF-Tu.GTP.arg1-tRNA + 19 EF-Tu.GTP.argU-tRNA + 19 EF-Tu.GTP.argW-tRNA + 19 EF-Tu.GTP.argX-tRNA + 190 EF-Tu.GTP.asn1-tRNA + 361 EF-Tu.GTP.asp1-tRNA + 114 EF-Tu.GTP.cysT-tRNA + 323 EF-Tu.GTP.gln1-tRNA + 19 EF-Tu.GTP.gln2-tRNA + 361 EF-Tu.GTP.glu1-tRNA + 361 EF-Tu.GTP.gly1-tRNA + 76 EF-Tu.GTP.glyU-tRNA + 171 EF-Tu.GTP.hisR-tRNA + 380 EF-Tu.GTP.ile1-tRNA + 380 EF-Tu.GTP.leu1-tRNA + 57 EF-Tu.GTP.leu2-tRNA + 95 EF-Tu.GTP.leuU-tRNA + 57 EF-Tu.GTP.leuW-tRNA + 76 EF-Tu.GTP.leuZ-tRNA + 247 EF-Tu.GTP.lys1-tRNA + 209 EF-Tu.GTP.met1-tRNA + 133 EF-Tu.GTP.phe1-tRNA + 247 EF-Tu.GTP.pro1-tRNA + 57 EF-Tu.GTP.proL-tRNA + 76 EF-Tu.GTP.proM-tRNA + 76 EF-Tu.GTP.ser1-tRNA + 76 EF-Tu.GTP.ser3-tRNA + 38 EF-Tu.GTP.serT-tRNA + 133 EF-Tu.GTP.serV-tRNA + 152 EF-Tu.GTP.thr1-tRNA + 38 EF-Tu.GTP.thr2-tRNA + 19 EF-Tu.GTP.thrU-tRNA + 171 EF-Tu.GTP.tyr1-tRNA + 342 EF-Tu.GTP.val1-tRNA + 76 EF-Tu.GTP.val2-tRNA + 38 EF-Tu.GTP.val3-tRNA + 30970 mg2 + rib_ini_b3541_19 -> rib_70_elo1_b3541_19_cplx. tl_elo_b3541_19_rib1, no gene assigned.
- 6175 H2O + rib_70_elo1_b3541_19_cplx -> 6175 EF-G.GDP + 6175 EF-Tu.GDP + 494 ala1_tRNA + 152 ala2_tRNA + 342 arg1_tRNA + 19 argU_tRNA + 19 argW_tRNA + 19 argX_tRNA + 190 asn1_tRNA + 361 asp1_tRNA + 114 cysT_tRNA + 19 fmet_tRNA + 323 gln1_tRNA + 19 gln2_tRNA + 361 glu1_tRNA + 361 gly1_tRNA + 76 glyU_tRNA + 12350 H+ + 171 hisR_tRNA + 380 ile1_tRNA + 380 leu1_tRNA + 57 leu2_tRNA + 95 leuU_tRNA + 38 leuW_tRNA + 76 leuZ_tRNA + 247 lys1_tRNA + 209 met1_tRNA + 30970 mg2 + 133 phe1_tRNA + 12350 Phosphate + 247 pro1_tRNA + 57 proL_tRNA + 76 proM_tRNA + rib_70_elo2_b3541_19_cplx + 76 ser1_tRNA + 76 ser3_tRNA + 38 serT_tRNA + 133 serV_tRNA + 152 thr1_tRNA + 38 thr2_tRNA + 19 thrU_tRNA + 171 tyr1_tRNA + 342 val1_tRNA + 76 val2_tRNA + 38 val3_tRNA. tl_elo_b3541_19_rib2, no gene assigned.
- 326 EF-G.GTP + 26 EF-Tu.GTP.ala1-tRNA + 8 EF-Tu.GTP.ala2-tRNA + 18 EF-Tu.GTP.arg1-tRNA + EF-Tu.GTP.argU-tRNA + EF-Tu.GTP.argW-tRNA + EF-Tu.GTP.argX-tRNA + 10 EF-Tu.GTP.asn1-tRNA + 19 EF-Tu.GTP.asp1-tRNA + 6 EF-Tu.GTP.cysT-tRNA + 17 EF-Tu.GTP.gln1-tRNA + EF-Tu.GTP.gln2-tRNA + 19 EF-Tu.GTP.glu1-tRNA + 19 EF-Tu.GTP.gly1-tRNA + 4 EF-Tu.GTP.glyU-tRNA + 9 EF-Tu.GTP.hisR-tRNA + 20 EF-Tu.GTP.ile1-tRNA + 20 EF-Tu.GTP.leu1-tRNA + 3 EF-Tu.GTP.leu2-tRNA + 5 EF-Tu.GTP.leuU-tRNA + 3 EF-Tu.GTP.leuW-tRNA + 4 EF-Tu.GTP.leuZ-tRNA + 13 EF-Tu.GTP.lys1-tRNA + 11 EF-Tu.GTP.met1-tRNA + 7 EF-Tu.GTP.phe1-tRNA + 13 EF-Tu.GTP.pro1-tRNA + 3 EF-Tu.GTP.proL-tRNA + 4 EF-Tu.GTP.proM-tRNA + 4 EF-Tu.GTP.ser1-tRNA + 4 EF-Tu.GTP.ser3-tRNA + 2 EF-Tu.GTP.serT-tRNA + 7 EF-Tu.GTP.serV-tRNA + 8 EF-Tu.GTP.thr1-tRNA + 2 EF-Tu.GTP.thr2-tRNA + EF-Tu.GTP.thrU-tRNA + 9 EF-Tu.GTP.tyr1-tRNA + 18 EF-Tu.GTP.val1-tRNA + 4 EF-Tu.GTP.val2-tRNA + 2 EF-Tu.GTP.val3-tRNA + 1630 mg2 + rib_ini_b3541_1 -> rib_70_elo1_b3541_1_cplx. tl_elo_b3541_1_rib1, no gene assigned.
- 325 H2O + rib_70_elo1_b3541_1_cplx -> 325 EF-G.GDP + 325 EF-Tu.GDP + 26 ala1_tRNA + 8 ala2_tRNA + 18 arg1_tRNA + argU_tRNA + argW_tRNA + argX_tRNA + 10 asn1_tRNA + 19 asp1_tRNA + 6 cysT_tRNA + fmet_tRNA + 17 gln1_tRNA + gln2_tRNA + 19 glu1_tRNA + 19 gly1_tRNA + 4 glyU_tRNA + 650 H+ + 9 hisR_tRNA + 20 ile1_tRNA + 20 leu1_tRNA + 3 leu2_tRNA + 5 leuU_tRNA + 2 leuW_tRNA + 4 leuZ_tRNA + 13 lys1_tRNA + 11 met1_tRNA + 1630 mg2 + 7 phe1_tRNA + 650 Phosphate + 13 pro1_tRNA + 3 proL_tRNA + 4 proM_tRNA + rib_70_elo2_b3541_1_cplx + 4 ser1_tRNA + 4 ser3_tRNA + 2 serT_tRNA + 7 serV_tRNA + 8 thr1_tRNA + 2 thr2_tRNA + thrU_tRNA + 9 tyr1_tRNA + 18 val1_tRNA + 4 val2_tRNA + 2 val3_tRNA. tl_elo_b3541_1_rib2, no gene assigned.
- 2934 EF-G.GTP + 234 EF-Tu.GTP.ala1-tRNA + 72 EF-Tu.GTP.ala2-tRNA + 162 EF-Tu.GTP.arg1-tRNA + 9 EF-Tu.GTP.argU-tRNA + 9 EF-Tu.GTP.argW-tRNA + 9 EF-Tu.GTP.argX-tRNA + 90 EF-Tu.GTP.asn1-tRNA + 171 EF-Tu.GTP.asp1-tRNA + 54 EF-Tu.GTP.cysT-tRNA + 153 EF-Tu.GTP.gln1-tRNA + 9 EF-Tu.GTP.gln2-tRNA + 171 EF-Tu.GTP.glu1-tRNA + 171 EF-Tu.GTP.gly1-tRNA + 36 EF-Tu.GTP.glyU-tRNA + 81 EF-Tu.GTP.hisR-tRNA + 180 EF-Tu.GTP.ile1-tRNA + 180 EF-Tu.GTP.leu1-tRNA + 27 EF-Tu.GTP.leu2-tRNA + 45 EF-Tu.GTP.leuU-tRNA + 27 EF-Tu.GTP.leuW-tRNA + 36 EF-Tu.GTP.leuZ-tRNA + 117 EF-Tu.GTP.lys1-tRNA + 99 EF-Tu.GTP.met1-tRNA + 63 EF-Tu.GTP.phe1-tRNA + 117 EF-Tu.GTP.pro1-tRNA + 27 EF-Tu.GTP.proL-tRNA + 36 EF-Tu.GTP.proM-tRNA + 36 EF-Tu.GTP.ser1-tRNA + 36 EF-Tu.GTP.ser3-tRNA + 18 EF-Tu.GTP.serT-tRNA + 63 EF-Tu.GTP.serV-tRNA + 72 EF-Tu.GTP.thr1-tRNA + 18 EF-Tu.GTP.thr2-tRNA + 9 EF-Tu.GTP.thrU-tRNA + 81 EF-Tu.GTP.tyr1-tRNA + 162 EF-Tu.GTP.val1-tRNA + 36 EF-Tu.GTP.val2-tRNA + 18 EF-Tu.GTP.val3-tRNA + 14670 mg2 + rib_ini_b3541_9 -> rib_70_elo1_b3541_9_cplx. tl_elo_b3541_9_rib1, no gene assigned.
- 2925 H2O + rib_70_elo1_b3541_9_cplx -> 2925 EF-G.GDP + 2925 EF-Tu.GDP + 234 ala1_tRNA + 72 ala2_tRNA + 162 arg1_tRNA + 9 argU_tRNA + 9 argW_tRNA + 9 argX_tRNA + 90 asn1_tRNA + 171 asp1_tRNA + 54 cysT_tRNA + 9 fmet_tRNA + 153 gln1_tRNA + 9 gln2_tRNA + 171 glu1_tRNA + 171 gly1_tRNA + 36 glyU_tRNA + 5850 H+ + 81 hisR_tRNA + 180 ile1_tRNA + 180 leu1_tRNA + 27 leu2_tRNA + 45 leuU_tRNA + 18 leuW_tRNA + 36 leuZ_tRNA + 117 lys1_tRNA + 99 met1_tRNA + 14670 mg2 + 63 phe1_tRNA + 5850 Phosphate + 117 pro1_tRNA + 27 proL_tRNA + 36 proM_tRNA + rib_70_elo2_b3541_9_cplx + 36 ser1_tRNA + 36 ser3_tRNA + 18 serT_tRNA + 63 serV_tRNA + 72 thr1_tRNA + 18 thr2_tRNA + 9 thrU_tRNA + 81 tyr1_tRNA + 162 val1_tRNA + 36 val2_tRNA + 18 val3_tRNA. tl_elo_b3541_9_rib2, no gene assigned.
- 5083 EF-G.GTP + 425 EF-Tu.GTP.ala1-tRNA + 187 EF-Tu.GTP.ala2-tRNA + 204 EF-Tu.GTP.arg1-tRNA + 187 EF-Tu.GTP.asn1-tRNA + 204 EF-Tu.GTP.asp1-tRNA + 34 EF-Tu.GTP.cysT-tRNA + 153 EF-Tu.GTP.gln1-tRNA + 17 EF-Tu.GTP.gln2-tRNA + 102 EF-Tu.GTP.glu1-tRNA + 374 EF-Tu.GTP.gly1-tRNA + 51 EF-Tu.GTP.glyU-tRNA + 51 EF-Tu.GTP.hisR-tRNA + 306 EF-Tu.GTP.ile1-tRNA + 527 EF-Tu.GTP.leu1-tRNA + 51 EF-Tu.GTP.leu2-tRNA + 153 EF-Tu.GTP.leuU-tRNA + 51 EF-Tu.GTP.leuZ-tRNA + 85 EF-Tu.GTP.lys1-tRNA + 204 EF-Tu.GTP.met1-tRNA + 255 EF-Tu.GTP.phe1-tRNA + 187 EF-Tu.GTP.pro1-tRNA + 17 EF-Tu.GTP.pro2-tRNA + 34 EF-Tu.GTP.proL-tRNA + 51 EF-Tu.GTP.proM-tRNA + 17 EF-Tu.GTP.ser1-tRNA + 34 EF-Tu.GTP.ser2-tRNA + 85 EF-Tu.GTP.ser3-tRNA + 17 EF-Tu.GTP.serT-tRNA + 68 EF-Tu.GTP.serV-tRNA + 119 EF-Tu.GTP.thr1-tRNA + 17 EF-Tu.GTP.thr2-tRNA + 34 EF-Tu.GTP.thr3-tRNA + 102 EF-Tu.GTP.trpT-tRNA + 119 EF-Tu.GTP.tyr1-tRNA + 289 EF-Tu.GTP.val1-tRNA + 136 EF-Tu.GTP.val2-tRNA + 136 EF-Tu.GTP.val3-tRNA + 25415 mg2 + rib_ini_b3542_17 -> rib_70_elo1_b3542_17_cplx. tl_elo_b3542_17_rib1, no gene assigned.
- 5066 H2O + rib_70_elo1_b3542_17_cplx -> 5066 EF-G.GDP + 5066 EF-Tu.GDP + 425 ala1_tRNA + 187 ala2_tRNA + 204 arg1_tRNA + 187 asn1_tRNA + 204 asp1_tRNA + 34 cysT_tRNA + 17 fmet_tRNA + 136 gln1_tRNA + 17 gln2_tRNA + 102 glu1_tRNA + 374 gly1_tRNA + 51 glyU_tRNA + 10132 H+ + 51 hisR_tRNA + 306 ile1_tRNA + 527 leu1_tRNA + 51 leu2_tRNA + 153 leuU_tRNA + 51 leuZ_tRNA + 85 lys1_tRNA + 204 met1_tRNA + 25415 mg2 + 255 phe1_tRNA + 10132 Phosphate + 187 pro1_tRNA + 17 pro2_tRNA + 34 proL_tRNA + 51 proM_tRNA + rib_70_elo2_b3542_17_cplx + 17 ser1_tRNA + 34 ser2_tRNA + 85 ser3_tRNA + 17 serT_tRNA + 68 serV_tRNA + 119 thr1_tRNA + 17 thr2_tRNA + 34 thr3_tRNA + 102 trpT_tRNA + 119 tyr1_tRNA + 289 val1_tRNA + 136 val2_tRNA + 136 val3_tRNA. tl_elo_b3542_17_rib2, no gene assigned.
- 299 EF-G.GTP + 25 EF-Tu.GTP.ala1-tRNA + 11 EF-Tu.GTP.ala2-tRNA + 12 EF-Tu.GTP.arg1-tRNA + 11 EF-Tu.GTP.asn1-tRNA + 12 EF-Tu.GTP.asp1-tRNA + 2 EF-Tu.GTP.cysT-tRNA + 9 EF-Tu.GTP.gln1-tRNA + EF-Tu.GTP.gln2-tRNA + 6 EF-Tu.GTP.glu1-tRNA + 22 EF-Tu.GTP.gly1-tRNA + 3 EF-Tu.GTP.glyU-tRNA + 3 EF-Tu.GTP.hisR-tRNA + 18 EF-Tu.GTP.ile1-tRNA + 31 EF-Tu.GTP.leu1-tRNA + 3 EF-Tu.GTP.leu2-tRNA + 9 EF-Tu.GTP.leuU-tRNA + 3 EF-Tu.GTP.leuZ-tRNA + 5 EF-Tu.GTP.lys1-tRNA + 12 EF-Tu.GTP.met1-tRNA + 15 EF-Tu.GTP.phe1-tRNA + 11 EF-Tu.GTP.pro1-tRNA + EF-Tu.GTP.pro2-tRNA + 2 EF-Tu.GTP.proL-tRNA + 3 EF-Tu.GTP.proM-tRNA + EF-Tu.GTP.ser1-tRNA + 2 EF-Tu.GTP.ser2-tRNA + 5 EF-Tu.GTP.ser3-tRNA + EF-Tu.GTP.serT-tRNA + 4 EF-Tu.GTP.serV-tRNA + 7 EF-Tu.GTP.thr1-tRNA + EF-Tu.GTP.thr2-tRNA + 2 EF-Tu.GTP.thr3-tRNA + 6 EF-Tu.GTP.trpT-tRNA + 7 EF-Tu.GTP.tyr1-tRNA + 17 EF-Tu.GTP.val1-tRNA + 8 EF-Tu.GTP.val2-tRNA + 8 EF-Tu.GTP.val3-tRNA + 1495 mg2 + rib_ini_b3542_1 -> rib_70_elo1_b3542_1_cplx. tl_elo_b3542_1_rib1, no gene assigned.
- 298 H2O + rib_70_elo1_b3542_1_cplx -> 298 EF-G.GDP + 298 EF-Tu.GDP + 25 ala1_tRNA + 11 ala2_tRNA + 12 arg1_tRNA + 11 asn1_tRNA + 12 asp1_tRNA + 2 cysT_tRNA + fmet_tRNA + 8 gln1_tRNA + gln2_tRNA + 6 glu1_tRNA + 22 gly1_tRNA + 3 glyU_tRNA + 596 H+ + 3 hisR_tRNA + 18 ile1_tRNA + 31 leu1_tRNA + 3 leu2_tRNA + 9 leuU_tRNA + 3 leuZ_tRNA + 5 lys1_tRNA + 12 met1_tRNA + 1495 mg2 + 15 phe1_tRNA + 596 Phosphate + 11 pro1_tRNA + pro2_tRNA + 2 proL_tRNA + 3 proM_tRNA + rib_70_elo2_b3542_1_cplx + ser1_tRNA + 2 ser2_tRNA + 5 ser3_tRNA + serT_tRNA + 4 serV_tRNA + 7 thr1_tRNA + thr2_tRNA + 2 thr3_tRNA + 6 trpT_tRNA + 7 tyr1_tRNA + 17 val1_tRNA + 8 val2_tRNA + 8 val3_tRNA. tl_elo_b3542_1_rib2, no gene assigned.
- 2392 EF-G.GTP + 200 EF-Tu.GTP.ala1-tRNA + 88 EF-Tu.GTP.ala2-tRNA + 96 EF-Tu.GTP.arg1-tRNA + 88 EF-Tu.GTP.asn1-tRNA + 96 EF-Tu.GTP.asp1-tRNA + 16 EF-Tu.GTP.cysT-tRNA + 72 EF-Tu.GTP.gln1-tRNA + 8 EF-Tu.GTP.gln2-tRNA + 48 EF-Tu.GTP.glu1-tRNA + 176 EF-Tu.GTP.gly1-tRNA + 24 EF-Tu.GTP.glyU-tRNA + 24 EF-Tu.GTP.hisR-tRNA + 144 EF-Tu.GTP.ile1-tRNA + 248 EF-Tu.GTP.leu1-tRNA + 24 EF-Tu.GTP.leu2-tRNA + 72 EF-Tu.GTP.leuU-tRNA + 24 EF-Tu.GTP.leuZ-tRNA + 40 EF-Tu.GTP.lys1-tRNA + 96 EF-Tu.GTP.met1-tRNA + 120 EF-Tu.GTP.phe1-tRNA + 88 EF-Tu.GTP.pro1-tRNA + 8 EF-Tu.GTP.pro2-tRNA + 16 EF-Tu.GTP.proL-tRNA + 24 EF-Tu.GTP.proM-tRNA + 8 EF-Tu.GTP.ser1-tRNA + 16 EF-Tu.GTP.ser2-tRNA + 40 EF-Tu.GTP.ser3-tRNA + 8 EF-Tu.GTP.serT-tRNA + 32 EF-Tu.GTP.serV-tRNA + 56 EF-Tu.GTP.thr1-tRNA + 8 EF-Tu.GTP.thr2-tRNA + 16 EF-Tu.GTP.thr3-tRNA + 48 EF-Tu.GTP.trpT-tRNA + 56 EF-Tu.GTP.tyr1-tRNA + 136 EF-Tu.GTP.val1-tRNA + 64 EF-Tu.GTP.val2-tRNA + 64 EF-Tu.GTP.val3-tRNA + 11960 mg2 + rib_ini_b3542_8 -> rib_70_elo1_b3542_8_cplx. tl_elo_b3542_8_rib1, no gene assigned.
- 2384 H2O + rib_70_elo1_b3542_8_cplx -> 2384 EF-G.GDP + 2384 EF-Tu.GDP + 200 ala1_tRNA + 88 ala2_tRNA + 96 arg1_tRNA + 88 asn1_tRNA + 96 asp1_tRNA + 16 cysT_tRNA + 8 fmet_tRNA + 64 gln1_tRNA + 8 gln2_tRNA + 48 glu1_tRNA + 176 gly1_tRNA + 24 glyU_tRNA + 4768 H+ + 24 hisR_tRNA + 144 ile1_tRNA + 248 leu1_tRNA + 24 leu2_tRNA + 72 leuU_tRNA + 24 leuZ_tRNA + 40 lys1_tRNA + 96 met1_tRNA + 11960 mg2 + 120 phe1_tRNA + 4768 Phosphate + 88 pro1_tRNA + 8 pro2_tRNA + 16 proL_tRNA + 24 proM_tRNA + rib_70_elo2_b3542_8_cplx + 8 ser1_tRNA + 16 ser2_tRNA + 40 ser3_tRNA + 8 serT_tRNA + 32 serV_tRNA + 56 thr1_tRNA + 8 thr2_tRNA + 16 thr3_tRNA + 48 trpT_tRNA + 56 tyr1_tRNA + 136 val1_tRNA + 64 val2_tRNA + 64 val3_tRNA. tl_elo_b3542_8_rib2, no gene assigned.
- 6422 EF-G.GTP + 342 EF-Tu.GTP.ala1-tRNA + 133 EF-Tu.GTP.ala2-tRNA + 361 EF-Tu.GTP.arg1-tRNA + 19 EF-Tu.GTP.argX-tRNA + 114 EF-Tu.GTP.asn1-tRNA + 266 EF-Tu.GTP.asp1-tRNA + 19 EF-Tu.GTP.cysT-tRNA + 133 EF-Tu.GTP.gln1-tRNA + 19 EF-Tu.GTP.gln2-tRNA + 190 EF-Tu.GTP.glu1-tRNA + 475 EF-Tu.GTP.gly1-tRNA + 57 EF-Tu.GTP.glyT-tRNA + 57 EF-Tu.GTP.glyU-tRNA + 171 EF-Tu.GTP.hisR-tRNA + 608 EF-Tu.GTP.ile1-tRNA + 456 EF-Tu.GTP.leu1-tRNA + 133 EF-Tu.GTP.leu2-tRNA + 171 EF-Tu.GTP.leuU-tRNA + 57 EF-Tu.GTP.leuW-tRNA + 38 EF-Tu.GTP.leuZ-tRNA + 114 EF-Tu.GTP.lys1-tRNA + 361 EF-Tu.GTP.met1-tRNA + 247 EF-Tu.GTP.phe1-tRNA + 209 EF-Tu.GTP.pro1-tRNA + 38 EF-Tu.GTP.pro2-tRNA + 57 EF-Tu.GTP.proL-tRNA + 19 EF-Tu.GTP.proM-tRNA + 95 EF-Tu.GTP.ser1-tRNA + 57 EF-Tu.GTP.ser3-tRNA + 38 EF-Tu.GTP.serT-tRNA + 38 EF-Tu.GTP.serV-tRNA + 152 EF-Tu.GTP.thr1-tRNA + 19 EF-Tu.GTP.thr2-tRNA + 95 EF-Tu.GTP.thr3-tRNA + 95 EF-Tu.GTP.thrU-tRNA + 171 EF-Tu.GTP.trpT-tRNA + 114 EF-Tu.GTP.tyr1-tRNA + 361 EF-Tu.GTP.val1-tRNA + 209 EF-Tu.GTP.val2-tRNA + 114 EF-Tu.GTP.val3-tRNA + 32110 mg2 + rib_ini_b3543_19 -> rib_70_elo1_b3543_19_cplx. tl_elo_b3543_19_rib1, no gene assigned.
- 6403 H2O + rib_70_elo1_b3543_19_cplx -> 6403 EF-G.GDP + 6403 EF-Tu.GDP + 342 ala1_tRNA + 133 ala2_tRNA + 361 arg1_tRNA + 19 argX_tRNA + 114 asn1_tRNA + 266 asp1_tRNA + 19 cysT_tRNA + 19 fmet_tRNA + 133 gln1_tRNA + 19 gln2_tRNA + 190 glu1_tRNA + 475 gly1_tRNA + 57 glyT_tRNA + 57 glyU_tRNA + 12806 H+ + 171 hisR_tRNA + 608 ile1_tRNA + 456 leu1_tRNA + 133 leu2_tRNA + 171 leuU_tRNA + 57 leuW_tRNA + 38 leuZ_tRNA + 95 lys1_tRNA + 361 met1_tRNA + 32110 mg2 + 247 phe1_tRNA + 12806 Phosphate + 209 pro1_tRNA + 38 pro2_tRNA + 57 proL_tRNA + 19 proM_tRNA + rib_70_elo2_b3543_19_cplx + 95 ser1_tRNA + 57 ser3_tRNA + 38 serT_tRNA + 38 serV_tRNA + 152 thr1_tRNA + 19 thr2_tRNA + 95 thr3_tRNA + 95 thrU_tRNA + 171 trpT_tRNA + 114 tyr1_tRNA + 361 val1_tRNA + 209 val2_tRNA + 114 val3_tRNA. tl_elo_b3543_19_rib2, no gene assigned.
- 338 EF-G.GTP + 18 EF-Tu.GTP.ala1-tRNA + 7 EF-Tu.GTP.ala2-tRNA + 19 EF-Tu.GTP.arg1-tRNA + EF-Tu.GTP.argX-tRNA + 6 EF-Tu.GTP.asn1-tRNA + 14 EF-Tu.GTP.asp1-tRNA + EF-Tu.GTP.cysT-tRNA + 7 EF-Tu.GTP.gln1-tRNA + EF-Tu.GTP.gln2-tRNA + 10 EF-Tu.GTP.glu1-tRNA + 25 EF-Tu.GTP.gly1-tRNA + 3 EF-Tu.GTP.glyT-tRNA + 3 EF-Tu.GTP.glyU-tRNA + 9 EF-Tu.GTP.hisR-tRNA + 32 EF-Tu.GTP.ile1-tRNA + 24 EF-Tu.GTP.leu1-tRNA + 7 EF-Tu.GTP.leu2-tRNA + 9 EF-Tu.GTP.leuU-tRNA + 3 EF-Tu.GTP.leuW-tRNA + 2 EF-Tu.GTP.leuZ-tRNA + 6 EF-Tu.GTP.lys1-tRNA + 19 EF-Tu.GTP.met1-tRNA + 13 EF-Tu.GTP.phe1-tRNA + 11 EF-Tu.GTP.pro1-tRNA + 2 EF-Tu.GTP.pro2-tRNA + 3 EF-Tu.GTP.proL-tRNA + EF-Tu.GTP.proM-tRNA + 5 EF-Tu.GTP.ser1-tRNA + 3 EF-Tu.GTP.ser3-tRNA + 2 EF-Tu.GTP.serT-tRNA + 2 EF-Tu.GTP.serV-tRNA + 8 EF-Tu.GTP.thr1-tRNA + EF-Tu.GTP.thr2-tRNA + 5 EF-Tu.GTP.thr3-tRNA + 5 EF-Tu.GTP.thrU-tRNA + 9 EF-Tu.GTP.trpT-tRNA + 6 EF-Tu.GTP.tyr1-tRNA + 19 EF-Tu.GTP.val1-tRNA + 11 EF-Tu.GTP.val2-tRNA + 6 EF-Tu.GTP.val3-tRNA + 1690 mg2 + rib_ini_b3543_1 -> rib_70_elo1_b3543_1_cplx. tl_elo_b3543_1_rib1, no gene assigned.
- 337 H2O + rib_70_elo1_b3543_1_cplx -> 337 EF-G.GDP + 337 EF-Tu.GDP + 18 ala1_tRNA + 7 ala2_tRNA + 19 arg1_tRNA + argX_tRNA + 6 asn1_tRNA + 14 asp1_tRNA + cysT_tRNA + fmet_tRNA + 7 gln1_tRNA + gln2_tRNA + 10 glu1_tRNA + 25 gly1_tRNA + 3 glyT_tRNA + 3 glyU_tRNA + 674 H+ + 9 hisR_tRNA + 32 ile1_tRNA + 24 leu1_tRNA + 7 leu2_tRNA + 9 leuU_tRNA + 3 leuW_tRNA + 2 leuZ_tRNA + 5 lys1_tRNA + 19 met1_tRNA + 1690 mg2 + 13 phe1_tRNA + 674 Phosphate + 11 pro1_tRNA + 2 pro2_tRNA + 3 proL_tRNA + proM_tRNA + rib_70_elo2_b3543_1_cplx + 5 ser1_tRNA + 3 ser3_tRNA + 2 serT_tRNA + 2 serV_tRNA + 8 thr1_tRNA + thr2_tRNA + 5 thr3_tRNA + 5 thrU_tRNA + 9 trpT_tRNA + 6 tyr1_tRNA + 19 val1_tRNA + 11 val2_tRNA + 6 val3_tRNA. tl_elo_b3543_1_rib2, no gene assigned.
- 3042 EF-G.GTP + 162 EF-Tu.GTP.ala1-tRNA + 63 EF-Tu.GTP.ala2-tRNA + 171 EF-Tu.GTP.arg1-tRNA + 9 EF-Tu.GTP.argX-tRNA + 54 EF-Tu.GTP.asn1-tRNA + 126 EF-Tu.GTP.asp1-tRNA + 9 EF-Tu.GTP.cysT-tRNA + 63 EF-Tu.GTP.gln1-tRNA + 9 EF-Tu.GTP.gln2-tRNA + 90 EF-Tu.GTP.glu1-tRNA + 225 EF-Tu.GTP.gly1-tRNA + 27 EF-Tu.GTP.glyT-tRNA + 27 EF-Tu.GTP.glyU-tRNA + 81 EF-Tu.GTP.hisR-tRNA + 288 EF-Tu.GTP.ile1-tRNA + 216 EF-Tu.GTP.leu1-tRNA + 63 EF-Tu.GTP.leu2-tRNA + 81 EF-Tu.GTP.leuU-tRNA + 27 EF-Tu.GTP.leuW-tRNA + 18 EF-Tu.GTP.leuZ-tRNA + 54 EF-Tu.GTP.lys1-tRNA + 171 EF-Tu.GTP.met1-tRNA + 117 EF-Tu.GTP.phe1-tRNA + 99 EF-Tu.GTP.pro1-tRNA + 18 EF-Tu.GTP.pro2-tRNA + 27 EF-Tu.GTP.proL-tRNA + 9 EF-Tu.GTP.proM-tRNA + 45 EF-Tu.GTP.ser1-tRNA + 27 EF-Tu.GTP.ser3-tRNA + 18 EF-Tu.GTP.serT-tRNA + 18 EF-Tu.GTP.serV-tRNA + 72 EF-Tu.GTP.thr1-tRNA + 9 EF-Tu.GTP.thr2-tRNA + 45 EF-Tu.GTP.thr3-tRNA + 45 EF-Tu.GTP.thrU-tRNA + 81 EF-Tu.GTP.trpT-tRNA + 54 EF-Tu.GTP.tyr1-tRNA + 171 EF-Tu.GTP.val1-tRNA + 99 EF-Tu.GTP.val2-tRNA + 54 EF-Tu.GTP.val3-tRNA + 15210 mg2 + rib_ini_b3543_9 -> rib_70_elo1_b3543_9_cplx. tl_elo_b3543_9_rib1, no gene assigned.
- 3033 H2O + rib_70_elo1_b3543_9_cplx -> 3033 EF-G.GDP + 3033 EF-Tu.GDP + 162 ala1_tRNA + 63 ala2_tRNA + 171 arg1_tRNA + 9 argX_tRNA + 54 asn1_tRNA + 126 asp1_tRNA + 9 cysT_tRNA + 9 fmet_tRNA + 63 gln1_tRNA + 9 gln2_tRNA + 90 glu1_tRNA + 225 gly1_tRNA + 27 glyT_tRNA + 27 glyU_tRNA + 6066 H+ + 81 hisR_tRNA + 288 ile1_tRNA + 216 leu1_tRNA + 63 leu2_tRNA + 81 leuU_tRNA + 27 leuW_tRNA + 18 leuZ_tRNA + 45 lys1_tRNA + 171 met1_tRNA + 15210 mg2 + 117 phe1_tRNA + 6066 Phosphate + 99 pro1_tRNA + 18 pro2_tRNA + 27 proL_tRNA + 9 proM_tRNA + rib_70_elo2_b3543_9_cplx + 45 ser1_tRNA + 27 ser3_tRNA + 18 serT_tRNA + 18 serV_tRNA + 72 thr1_tRNA + 9 thr2_tRNA + 45 thr3_tRNA + 45 thrU_tRNA + 81 trpT_tRNA + 54 tyr1_tRNA + 171 val1_tRNA + 99 val2_tRNA + 54 val3_tRNA. tl_elo_b3543_9_rib2, no gene assigned.
- 8010 EF-G.GTP + 540 EF-Tu.GTP.ala1-tRNA + 135 EF-Tu.GTP.ala2-tRNA + 270 EF-Tu.GTP.arg1-tRNA + 345 EF-Tu.GTP.asn1-tRNA + 540 EF-Tu.GTP.asp1-tRNA + 60 EF-Tu.GTP.cysT-tRNA + 300 EF-Tu.GTP.gln1-tRNA + 90 EF-Tu.GTP.gln2-tRNA + 480 EF-Tu.GTP.glu1-tRNA + 420 EF-Tu.GTP.gly1-tRNA + 30 EF-Tu.GTP.glyT-tRNA + 60 EF-Tu.GTP.glyU-tRNA + 135 EF-Tu.GTP.hisR-tRNA + 315 EF-Tu.GTP.ile1-tRNA + 360 EF-Tu.GTP.leu1-tRNA + 60 EF-Tu.GTP.leu2-tRNA + 135 EF-Tu.GTP.leuU-tRNA + 30 EF-Tu.GTP.leuZ-tRNA + 690 EF-Tu.GTP.lys1-tRNA + 255 EF-Tu.GTP.met1-tRNA + 315 EF-Tu.GTP.phe1-tRNA + 360 EF-Tu.GTP.pro1-tRNA + 30 EF-Tu.GTP.pro2-tRNA + 75 EF-Tu.GTP.proM-tRNA + 135 EF-Tu.GTP.ser1-tRNA + 105 EF-Tu.GTP.ser2-tRNA + 30 EF-Tu.GTP.ser3-tRNA + 75 EF-Tu.GTP.serT-tRNA + 90 EF-Tu.GTP.serV-tRNA + 285 EF-Tu.GTP.thr1-tRNA + 45 EF-Tu.GTP.thr2-tRNA + 45 EF-Tu.GTP.thr3-tRNA + 15 EF-Tu.GTP.thrU-tRNA + 135 EF-Tu.GTP.trpT-tRNA + 405 EF-Tu.GTP.tyr1-tRNA + 330 EF-Tu.GTP.val1-tRNA + 105 EF-Tu.GTP.val2-tRNA + 180 EF-Tu.GTP.val3-tRNA + 40050 mg2 + rib_ini_b3544_15 -> rib_70_elo1_b3544_15_cplx. tl_elo_b3544_15_rib1, no gene assigned.
- 7995 H2O + rib_70_elo1_b3544_15_cplx -> 7995 EF-G.GDP + 7995 EF-Tu.GDP + 540 ala1_tRNA + 135 ala2_tRNA + 270 arg1_tRNA + 345 asn1_tRNA + 540 asp1_tRNA + 60 cysT_tRNA + 15 fmet_tRNA + 300 gln1_tRNA + 90 gln2_tRNA + 465 glu1_tRNA + 420 gly1_tRNA + 30 glyT_tRNA + 60 glyU_tRNA + 15990 H+ + 135 hisR_tRNA + 315 ile1_tRNA + 360 leu1_tRNA + 60 leu2_tRNA + 135 leuU_tRNA + 30 leuZ_tRNA + 690 lys1_tRNA + 255 met1_tRNA + 40050 mg2 + 315 phe1_tRNA + 15990 Phosphate + 360 pro1_tRNA + 30 pro2_tRNA + 75 proM_tRNA + rib_70_elo2_b3544_15_cplx + 135 ser1_tRNA + 105 ser2_tRNA + 30 ser3_tRNA + 75 serT_tRNA + 90 serV_tRNA + 285 thr1_tRNA + 45 thr2_tRNA + 45 thr3_tRNA + 15 thrU_tRNA + 135 trpT_tRNA + 405 tyr1_tRNA + 330 val1_tRNA + 105 val2_tRNA + 180 val3_tRNA. tl_elo_b3544_15_rib2, no gene assigned.
- 534 EF-G.GTP + 36 EF-Tu.GTP.ala1-tRNA + 9 EF-Tu.GTP.ala2-tRNA + 18 EF-Tu.GTP.arg1-tRNA + 23 EF-Tu.GTP.asn1-tRNA + 36 EF-Tu.GTP.asp1-tRNA + 4 EF-Tu.GTP.cysT-tRNA + 20 EF-Tu.GTP.gln1-tRNA + 6 EF-Tu.GTP.gln2-tRNA + 32 EF-Tu.GTP.glu1-tRNA + 28 EF-Tu.GTP.gly1-tRNA + 2 EF-Tu.GTP.glyT-tRNA + 4 EF-Tu.GTP.glyU-tRNA + 9 EF-Tu.GTP.hisR-tRNA + 21 EF-Tu.GTP.ile1-tRNA + 24 EF-Tu.GTP.leu1-tRNA + 4 EF-Tu.GTP.leu2-tRNA + 9 EF-Tu.GTP.leuU-tRNA + 2 EF-Tu.GTP.leuZ-tRNA + 46 EF-Tu.GTP.lys1-tRNA + 17 EF-Tu.GTP.met1-tRNA + 21 EF-Tu.GTP.phe1-tRNA + 24 EF-Tu.GTP.pro1-tRNA + 2 EF-Tu.GTP.pro2-tRNA + 5 EF-Tu.GTP.proM-tRNA + 9 EF-Tu.GTP.ser1-tRNA + 7 EF-Tu.GTP.ser2-tRNA + 2 EF-Tu.GTP.ser3-tRNA + 5 EF-Tu.GTP.serT-tRNA + 6 EF-Tu.GTP.serV-tRNA + 19 EF-Tu.GTP.thr1-tRNA + 3 EF-Tu.GTP.thr2-tRNA + 3 EF-Tu.GTP.thr3-tRNA + EF-Tu.GTP.thrU-tRNA + 9 EF-Tu.GTP.trpT-tRNA + 27 EF-Tu.GTP.tyr1-tRNA + 22 EF-Tu.GTP.val1-tRNA + 7 EF-Tu.GTP.val2-tRNA + 12 EF-Tu.GTP.val3-tRNA + 2670 mg2 + rib_ini_b3544_1 -> rib_70_elo1_b3544_1_cplx. tl_elo_b3544_1_rib1, no gene assigned.
- 533 H2O + rib_70_elo1_b3544_1_cplx -> 533 EF-G.GDP + 533 EF-Tu.GDP + 36 ala1_tRNA + 9 ala2_tRNA + 18 arg1_tRNA + 23 asn1_tRNA + 36 asp1_tRNA + 4 cysT_tRNA + fmet_tRNA + 20 gln1_tRNA + 6 gln2_tRNA + 31 glu1_tRNA + 28 gly1_tRNA + 2 glyT_tRNA + 4 glyU_tRNA + 1066 H+ + 9 hisR_tRNA + 21 ile1_tRNA + 24 leu1_tRNA + 4 leu2_tRNA + 9 leuU_tRNA + 2 leuZ_tRNA + 46 lys1_tRNA + 17 met1_tRNA + 2670 mg2 + 21 phe1_tRNA + 1066 Phosphate + 24 pro1_tRNA + 2 pro2_tRNA + 5 proM_tRNA + rib_70_elo2_b3544_1_cplx + 9 ser1_tRNA + 7 ser2_tRNA + 2 ser3_tRNA + 5 serT_tRNA + 6 serV_tRNA + 19 thr1_tRNA + 3 thr2_tRNA + 3 thr3_tRNA + thrU_tRNA + 9 trpT_tRNA + 27 tyr1_tRNA + 22 val1_tRNA + 7 val2_tRNA + 12 val3_tRNA. tl_elo_b3544_1_rib2, no gene assigned.
- 16554 EF-G.GTP + 1116 EF-Tu.GTP.ala1-tRNA + 279 EF-Tu.GTP.ala2-tRNA + 558 EF-Tu.GTP.arg1-tRNA + 713 EF-Tu.GTP.asn1-tRNA + 1116 EF-Tu.GTP.asp1-tRNA + 124 EF-Tu.GTP.cysT-tRNA + 620 EF-Tu.GTP.gln1-tRNA + 186 EF-Tu.GTP.gln2-tRNA + 992 EF-Tu.GTP.glu1-tRNA + 868 EF-Tu.GTP.gly1-tRNA + 62 EF-Tu.GTP.glyT-tRNA + 124 EF-Tu.GTP.glyU-tRNA + 279 EF-Tu.GTP.hisR-tRNA + 651 EF-Tu.GTP.ile1-tRNA + 744 EF-Tu.GTP.leu1-tRNA + 124 EF-Tu.GTP.leu2-tRNA + 279 EF-Tu.GTP.leuU-tRNA + 62 EF-Tu.GTP.leuZ-tRNA + 1426 EF-Tu.GTP.lys1-tRNA + 527 EF-Tu.GTP.met1-tRNA + 651 EF-Tu.GTP.phe1-tRNA + 744 EF-Tu.GTP.pro1-tRNA + 62 EF-Tu.GTP.pro2-tRNA + 155 EF-Tu.GTP.proM-tRNA + 279 EF-Tu.GTP.ser1-tRNA + 217 EF-Tu.GTP.ser2-tRNA + 62 EF-Tu.GTP.ser3-tRNA + 155 EF-Tu.GTP.serT-tRNA + 186 EF-Tu.GTP.serV-tRNA + 589 EF-Tu.GTP.thr1-tRNA + 93 EF-Tu.GTP.thr2-tRNA + 93 EF-Tu.GTP.thr3-tRNA + 31 EF-Tu.GTP.thrU-tRNA + 279 EF-Tu.GTP.trpT-tRNA + 837 EF-Tu.GTP.tyr1-tRNA + 682 EF-Tu.GTP.val1-tRNA + 217 EF-Tu.GTP.val2-tRNA + 372 EF-Tu.GTP.val3-tRNA + 82770 mg2 + rib_ini_b3544_31 -> rib_70_elo1_b3544_31_cplx. tl_elo_b3544_31_rib1, no gene assigned.
- 16523 H2O + rib_70_elo1_b3544_31_cplx -> 16523 EF-G.GDP + 16523 EF-Tu.GDP + 1116 ala1_tRNA + 279 ala2_tRNA + 558 arg1_tRNA + 713 asn1_tRNA + 1116 asp1_tRNA + 124 cysT_tRNA + 31 fmet_tRNA + 620 gln1_tRNA + 186 gln2_tRNA + 961 glu1_tRNA + 868 gly1_tRNA + 62 glyT_tRNA + 124 glyU_tRNA + 33046 H+ + 279 hisR_tRNA + 651 ile1_tRNA + 744 leu1_tRNA + 124 leu2_tRNA + 279 leuU_tRNA + 62 leuZ_tRNA + 1426 lys1_tRNA + 527 met1_tRNA + 82770 mg2 + 651 phe1_tRNA + 33046 Phosphate + 744 pro1_tRNA + 62 pro2_tRNA + 155 proM_tRNA + rib_70_elo2_b3544_31_cplx + 279 ser1_tRNA + 217 ser2_tRNA + 62 ser3_tRNA + 155 serT_tRNA + 186 serV_tRNA + 589 thr1_tRNA + 93 thr2_tRNA + 93 thr3_tRNA + 31 thrU_tRNA + 279 trpT_tRNA + 837 tyr1_tRNA + 682 val1_tRNA + 217 val2_tRNA + 372 val3_tRNA. tl_elo_b3544_31_rib2, no gene assigned.
- 8992 EF-G.GTP + 624 EF-Tu.GTP.ala1-tRNA + 128 EF-Tu.GTP.ala2-tRNA + 496 EF-Tu.GTP.arg1-tRNA + 16 EF-Tu.GTP.argU-tRNA + 16 EF-Tu.GTP.argW-tRNA + 16 EF-Tu.GTP.argX-tRNA + 480 EF-Tu.GTP.asn1-tRNA + 448 EF-Tu.GTP.asp1-tRNA + 112 EF-Tu.GTP.cysT-tRNA + 352 EF-Tu.GTP.gln1-tRNA + 48 EF-Tu.GTP.gln2-tRNA + 384 EF-Tu.GTP.glu1-tRNA + 464 EF-Tu.GTP.gly1-tRNA + 32 EF-Tu.GTP.glyT-tRNA + 64 EF-Tu.GTP.glyU-tRNA + 176 EF-Tu.GTP.hisR-tRNA + 560 EF-Tu.GTP.ile1-tRNA + 416 EF-Tu.GTP.leu1-tRNA + 128 EF-Tu.GTP.leu2-tRNA + 240 EF-Tu.GTP.leuU-tRNA + 32 EF-Tu.GTP.leuW-tRNA + 64 EF-Tu.GTP.leuZ-tRNA + 400 EF-Tu.GTP.lys1-tRNA + 272 EF-Tu.GTP.met1-tRNA + 400 EF-Tu.GTP.phe1-tRNA + 272 EF-Tu.GTP.pro1-tRNA + 16 EF-Tu.GTP.pro2-tRNA + 64 EF-Tu.GTP.proM-tRNA + 96 EF-Tu.GTP.ser1-tRNA + 80 EF-Tu.GTP.ser2-tRNA + 96 EF-Tu.GTP.ser3-tRNA + 112 EF-Tu.GTP.serT-tRNA + 208 EF-Tu.GTP.serV-tRNA + 288 EF-Tu.GTP.thr1-tRNA + 48 EF-Tu.GTP.thr2-tRNA + 64 EF-Tu.GTP.thr3-tRNA + 32 EF-Tu.GTP.thrU-tRNA + 192 EF-Tu.GTP.trpT-tRNA + 416 EF-Tu.GTP.tyr1-tRNA + 304 EF-Tu.GTP.val1-tRNA + 144 EF-Tu.GTP.val2-tRNA + 192 EF-Tu.GTP.val3-tRNA + 44960 mg2 + rib_ini_b3546_16 -> rib_70_elo1_b3546_16_cplx. tl_elo_b3546_16_rib1, no gene assigned.
- 8976 H2O + rib_70_elo1_b3546_16_cplx -> 8976 EF-G.GDP + 8976 EF-Tu.GDP + 624 ala1_tRNA + 128 ala2_tRNA + 496 arg1_tRNA + 16 argU_tRNA + 16 argW_tRNA + 16 argX_tRNA + 464 asn1_tRNA + 448 asp1_tRNA + 112 cysT_tRNA + 16 fmet_tRNA + 352 gln1_tRNA + 48 gln2_tRNA + 384 glu1_tRNA + 464 gly1_tRNA + 32 glyT_tRNA + 64 glyU_tRNA + 17952 H+ + 176 hisR_tRNA + 560 ile1_tRNA + 416 leu1_tRNA + 128 leu2_tRNA + 240 leuU_tRNA + 32 leuW_tRNA + 64 leuZ_tRNA + 400 lys1_tRNA + 272 met1_tRNA + 44960 mg2 + 400 phe1_tRNA + 17952 Phosphate + 272 pro1_tRNA + 16 pro2_tRNA + 64 proM_tRNA + rib_70_elo2_b3546_16_cplx + 96 ser1_tRNA + 80 ser2_tRNA + 96 ser3_tRNA + 112 serT_tRNA + 208 serV_tRNA + 288 thr1_tRNA + 48 thr2_tRNA + 64 thr3_tRNA + 32 thrU_tRNA + 192 trpT_tRNA + 416 tyr1_tRNA + 304 val1_tRNA + 144 val2_tRNA + 192 val3_tRNA. tl_elo_b3546_16_rib2, no gene assigned.
- 562 EF-G.GTP + 39 EF-Tu.GTP.ala1-tRNA + 8 EF-Tu.GTP.ala2-tRNA + 31 EF-Tu.GTP.arg1-tRNA + EF-Tu.GTP.argU-tRNA + EF-Tu.GTP.argW-tRNA + EF-Tu.GTP.argX-tRNA + 30 EF-Tu.GTP.asn1-tRNA + 28 EF-Tu.GTP.asp1-tRNA + 7 EF-Tu.GTP.cysT-tRNA + 22 EF-Tu.GTP.gln1-tRNA + 3 EF-Tu.GTP.gln2-tRNA + 24 EF-Tu.GTP.glu1-tRNA + 29 EF-Tu.GTP.gly1-tRNA + 2 EF-Tu.GTP.glyT-tRNA + 4 EF-Tu.GTP.glyU-tRNA + 11 EF-Tu.GTP.hisR-tRNA + 35 EF-Tu.GTP.ile1-tRNA + 26 EF-Tu.GTP.leu1-tRNA + 8 EF-Tu.GTP.leu2-tRNA + 15 EF-Tu.GTP.leuU-tRNA + 2 EF-Tu.GTP.leuW-tRNA + 4 EF-Tu.GTP.leuZ-tRNA + 25 EF-Tu.GTP.lys1-tRNA + 17 EF-Tu.GTP.met1-tRNA + 25 EF-Tu.GTP.phe1-tRNA + 17 EF-Tu.GTP.pro1-tRNA + EF-Tu.GTP.pro2-tRNA + 4 EF-Tu.GTP.proM-tRNA + 6 EF-Tu.GTP.ser1-tRNA + 5 EF-Tu.GTP.ser2-tRNA + 6 EF-Tu.GTP.ser3-tRNA + 7 EF-Tu.GTP.serT-tRNA + 13 EF-Tu.GTP.serV-tRNA + 18 EF-Tu.GTP.thr1-tRNA + 3 EF-Tu.GTP.thr2-tRNA + 4 EF-Tu.GTP.thr3-tRNA + 2 EF-Tu.GTP.thrU-tRNA + 12 EF-Tu.GTP.trpT-tRNA + 26 EF-Tu.GTP.tyr1-tRNA + 19 EF-Tu.GTP.val1-tRNA + 9 EF-Tu.GTP.val2-tRNA + 12 EF-Tu.GTP.val3-tRNA + 2810 mg2 + rib_ini_b3546_1 -> rib_70_elo1_b3546_1_cplx. tl_elo_b3546_1_rib1, no gene assigned.
- 561 H2O + rib_70_elo1_b3546_1_cplx -> 561 EF-G.GDP + 561 EF-Tu.GDP + 39 ala1_tRNA + 8 ala2_tRNA + 31 arg1_tRNA + argU_tRNA + argW_tRNA + argX_tRNA + 29 asn1_tRNA + 28 asp1_tRNA + 7 cysT_tRNA + fmet_tRNA + 22 gln1_tRNA + 3 gln2_tRNA + 24 glu1_tRNA + 29 gly1_tRNA + 2 glyT_tRNA + 4 glyU_tRNA + 1122 H+ + 11 hisR_tRNA + 35 ile1_tRNA + 26 leu1_tRNA + 8 leu2_tRNA + 15 leuU_tRNA + 2 leuW_tRNA + 4 leuZ_tRNA + 25 lys1_tRNA + 17 met1_tRNA + 2810 mg2 + 25 phe1_tRNA + 1122 Phosphate + 17 pro1_tRNA + pro2_tRNA + 4 proM_tRNA + rib_70_elo2_b3546_1_cplx + 6 ser1_tRNA + 5 ser2_tRNA + 6 ser3_tRNA + 7 serT_tRNA + 13 serV_tRNA + 18 thr1_tRNA + 3 thr2_tRNA + 4 thr3_tRNA + 2 thrU_tRNA + 12 trpT_tRNA + 26 tyr1_tRNA + 19 val1_tRNA + 9 val2_tRNA + 12 val3_tRNA. tl_elo_b3546_1_rib2, no gene assigned.
- 18546 EF-G.GTP + 1287 EF-Tu.GTP.ala1-tRNA + 264 EF-Tu.GTP.ala2-tRNA + 1023 EF-Tu.GTP.arg1-tRNA + 33 EF-Tu.GTP.argU-tRNA + 33 EF-Tu.GTP.argW-tRNA + 33 EF-Tu.GTP.argX-tRNA + 990 EF-Tu.GTP.asn1-tRNA + 924 EF-Tu.GTP.asp1-tRNA + 231 EF-Tu.GTP.cysT-tRNA + 726 EF-Tu.GTP.gln1-tRNA + 99 EF-Tu.GTP.gln2-tRNA + 792 EF-Tu.GTP.glu1-tRNA + 957 EF-Tu.GTP.gly1-tRNA + 66 EF-Tu.GTP.glyT-tRNA + 132 EF-Tu.GTP.glyU-tRNA + 363 EF-Tu.GTP.hisR-tRNA + 1155 EF-Tu.GTP.ile1-tRNA + 858 EF-Tu.GTP.leu1-tRNA + 264 EF-Tu.GTP.leu2-tRNA + 495 EF-Tu.GTP.leuU-tRNA + 66 EF-Tu.GTP.leuW-tRNA + 132 EF-Tu.GTP.leuZ-tRNA + 825 EF-Tu.GTP.lys1-tRNA + 561 EF-Tu.GTP.met1-tRNA + 825 EF-Tu.GTP.phe1-tRNA + 561 EF-Tu.GTP.pro1-tRNA + 33 EF-Tu.GTP.pro2-tRNA + 132 EF-Tu.GTP.proM-tRNA + 198 EF-Tu.GTP.ser1-tRNA + 165 EF-Tu.GTP.ser2-tRNA + 198 EF-Tu.GTP.ser3-tRNA + 231 EF-Tu.GTP.serT-tRNA + 429 EF-Tu.GTP.serV-tRNA + 594 EF-Tu.GTP.thr1-tRNA + 99 EF-Tu.GTP.thr2-tRNA + 132 EF-Tu.GTP.thr3-tRNA + 66 EF-Tu.GTP.thrU-tRNA + 396 EF-Tu.GTP.trpT-tRNA + 858 EF-Tu.GTP.tyr1-tRNA + 627 EF-Tu.GTP.val1-tRNA + 297 EF-Tu.GTP.val2-tRNA + 396 EF-Tu.GTP.val3-tRNA + 92730 mg2 + rib_ini_b3546_33 -> rib_70_elo1_b3546_33_cplx. tl_elo_b3546_33_rib1, no gene assigned.
- 18513 H2O + rib_70_elo1_b3546_33_cplx -> 18513 EF-G.GDP + 18513 EF-Tu.GDP + 1287 ala1_tRNA + 264 ala2_tRNA + 1023 arg1_tRNA + 33 argU_tRNA + 33 argW_tRNA + 33 argX_tRNA + 957 asn1_tRNA + 924 asp1_tRNA + 231 cysT_tRNA + 33 fmet_tRNA + 726 gln1_tRNA + 99 gln2_tRNA + 792 glu1_tRNA + 957 gly1_tRNA + 66 glyT_tRNA + 132 glyU_tRNA + 37026 H+ + 363 hisR_tRNA + 1155 ile1_tRNA + 858 leu1_tRNA + 264 leu2_tRNA + 495 leuU_tRNA + 66 leuW_tRNA + 132 leuZ_tRNA + 825 lys1_tRNA + 561 met1_tRNA + 92730 mg2 + 825 phe1_tRNA + 37026 Phosphate + 561 pro1_tRNA + 33 pro2_tRNA + 132 proM_tRNA + rib_70_elo2_b3546_33_cplx + 198 ser1_tRNA + 165 ser2_tRNA + 198 ser3_tRNA + 231 serT_tRNA + 429 serV_tRNA + 594 thr1_tRNA + 99 thr2_tRNA + 132 thr3_tRNA + 66 thrU_tRNA + 396 trpT_tRNA + 858 tyr1_tRNA + 627 val1_tRNA + 297 val2_tRNA + 396 val3_tRNA. tl_elo_b3546_33_rib2, no gene assigned.
- 758 EF-G.GTP + 58 EF-Tu.GTP.ala1-tRNA + 20 EF-Tu.GTP.ala2-tRNA + 36 EF-Tu.GTP.arg1-tRNA + 5 EF-Tu.GTP.argX-tRNA + 31 EF-Tu.GTP.asn1-tRNA + 38 EF-Tu.GTP.asp1-tRNA + 10 EF-Tu.GTP.cysT-tRNA + 22 EF-Tu.GTP.gln1-tRNA + 16 EF-Tu.GTP.gln2-tRNA + 49 EF-Tu.GTP.glu1-tRNA + 51 EF-Tu.GTP.gly1-tRNA + 6 EF-Tu.GTP.glyT-tRNA + 12 EF-Tu.GTP.glyU-tRNA + 25 EF-Tu.GTP.hisR-tRNA + 33 EF-Tu.GTP.ile1-tRNA + 2 EF-Tu.GTP.ile2-tRNA + 37 EF-Tu.GTP.leu1-tRNA + 8 EF-Tu.GTP.leu2-tRNA + 11 EF-Tu.GTP.leuU-tRNA + 7 EF-Tu.GTP.leuZ-tRNA + 22 EF-Tu.GTP.lys1-tRNA + 19 EF-Tu.GTP.met1-tRNA + 30 EF-Tu.GTP.phe1-tRNA + 22 EF-Tu.GTP.pro1-tRNA + 7 EF-Tu.GTP.pro2-tRNA + 3 EF-Tu.GTP.proL-tRNA + 8 EF-Tu.GTP.proM-tRNA + 4 EF-Tu.GTP.ser1-tRNA + 10 EF-Tu.GTP.ser2-tRNA + 6 EF-Tu.GTP.ser3-tRNA + 4 EF-Tu.GTP.serT-tRNA + 22 EF-Tu.GTP.serV-tRNA + 19 EF-Tu.GTP.thr1-tRNA + 3 EF-Tu.GTP.thr2-tRNA + 9 EF-Tu.GTP.thr3-tRNA + 6 EF-Tu.GTP.thrU-tRNA + 22 EF-Tu.GTP.trpT-tRNA + 21 EF-Tu.GTP.tyr1-tRNA + 23 EF-Tu.GTP.val1-tRNA + 7 EF-Tu.GTP.val2-tRNA + 14 EF-Tu.GTP.val3-tRNA + 3790 mg2 + rib_ini_b3551_1 -> rib_70_elo1_b3551_1_cplx. tl_elo_b3551_1_rib1, no gene assigned.
- 757 H2O + rib_70_elo1_b3551_1_cplx -> 757 EF-G.GDP + 757 EF-Tu.GDP + 58 ala1_tRNA + 20 ala2_tRNA + 36 arg1_tRNA + 5 argX_tRNA + 31 asn1_tRNA + 38 asp1_tRNA + 10 cysT_tRNA + fmet_tRNA + 22 gln1_tRNA + 16 gln2_tRNA + 49 glu1_tRNA + 51 gly1_tRNA + 6 glyT_tRNA + 12 glyU_tRNA + 1514 H+ + 25 hisR_tRNA + 33 ile1_tRNA + 2 ile2_tRNA + 37 leu1_tRNA + 8 leu2_tRNA + 11 leuU_tRNA + 7 leuZ_tRNA + 22 lys1_tRNA + 19 met1_tRNA + 3790 mg2 + 30 phe1_tRNA + 1514 Phosphate + 22 pro1_tRNA + 7 pro2_tRNA + 3 proL_tRNA + 8 proM_tRNA + rib_70_elo2_b3551_1_cplx + 4 ser1_tRNA + 10 ser2_tRNA + 6 ser3_tRNA + 3 serT_tRNA + 22 serV_tRNA + 19 thr1_tRNA + 3 thr2_tRNA + 9 thr3_tRNA + 6 thrU_tRNA + 22 trpT_tRNA + 21 tyr1_tRNA + 23 val1_tRNA + 7 val2_tRNA + 14 val3_tRNA. tl_elo_b3551_1_rib2, no gene assigned.
- 16676 EF-G.GTP + 1276 EF-Tu.GTP.ala1-tRNA + 440 EF-Tu.GTP.ala2-tRNA + 792 EF-Tu.GTP.arg1-tRNA + 110 EF-Tu.GTP.argX-tRNA + 682 EF-Tu.GTP.asn1-tRNA + 836 EF-Tu.GTP.asp1-tRNA + 220 EF-Tu.GTP.cysT-tRNA + 484 EF-Tu.GTP.gln1-tRNA + 352 EF-Tu.GTP.gln2-tRNA + 1078 EF-Tu.GTP.glu1-tRNA + 1122 EF-Tu.GTP.gly1-tRNA + 132 EF-Tu.GTP.glyT-tRNA + 264 EF-Tu.GTP.glyU-tRNA + 550 EF-Tu.GTP.hisR-tRNA + 726 EF-Tu.GTP.ile1-tRNA + 44 EF-Tu.GTP.ile2-tRNA + 814 EF-Tu.GTP.leu1-tRNA + 176 EF-Tu.GTP.leu2-tRNA + 242 EF-Tu.GTP.leuU-tRNA + 154 EF-Tu.GTP.leuZ-tRNA + 484 EF-Tu.GTP.lys1-tRNA + 418 EF-Tu.GTP.met1-tRNA + 660 EF-Tu.GTP.phe1-tRNA + 484 EF-Tu.GTP.pro1-tRNA + 154 EF-Tu.GTP.pro2-tRNA + 66 EF-Tu.GTP.proL-tRNA + 176 EF-Tu.GTP.proM-tRNA + 88 EF-Tu.GTP.ser1-tRNA + 220 EF-Tu.GTP.ser2-tRNA + 132 EF-Tu.GTP.ser3-tRNA + 88 EF-Tu.GTP.serT-tRNA + 484 EF-Tu.GTP.serV-tRNA + 418 EF-Tu.GTP.thr1-tRNA + 66 EF-Tu.GTP.thr2-tRNA + 198 EF-Tu.GTP.thr3-tRNA + 132 EF-Tu.GTP.thrU-tRNA + 484 EF-Tu.GTP.trpT-tRNA + 462 EF-Tu.GTP.tyr1-tRNA + 506 EF-Tu.GTP.val1-tRNA + 154 EF-Tu.GTP.val2-tRNA + 308 EF-Tu.GTP.val3-tRNA + 83380 mg2 + rib_ini_b3551_22 -> rib_70_elo1_b3551_22_cplx. tl_elo_b3551_22_rib1, no gene assigned.
- 16654 H2O + rib_70_elo1_b3551_22_cplx -> 16654 EF-G.GDP + 16654 EF-Tu.GDP + 1276 ala1_tRNA + 440 ala2_tRNA + 792 arg1_tRNA + 110 argX_tRNA + 682 asn1_tRNA + 836 asp1_tRNA + 220 cysT_tRNA + 22 fmet_tRNA + 484 gln1_tRNA + 352 gln2_tRNA + 1078 glu1_tRNA + 1122 gly1_tRNA + 132 glyT_tRNA + 264 glyU_tRNA + 33308 H+ + 550 hisR_tRNA + 726 ile1_tRNA + 44 ile2_tRNA + 814 leu1_tRNA + 176 leu2_tRNA + 242 leuU_tRNA + 154 leuZ_tRNA + 484 lys1_tRNA + 418 met1_tRNA + 83380 mg2 + 660 phe1_tRNA + 33308 Phosphate + 484 pro1_tRNA + 154 pro2_tRNA + 66 proL_tRNA + 176 proM_tRNA + rib_70_elo2_b3551_22_cplx + 88 ser1_tRNA + 220 ser2_tRNA + 132 ser3_tRNA + 66 serT_tRNA + 484 serV_tRNA + 418 thr1_tRNA + 66 thr2_tRNA + 198 thr3_tRNA + 132 thrU_tRNA + 484 trpT_tRNA + 462 tyr1_tRNA + 506 val1_tRNA + 154 val2_tRNA + 308 val3_tRNA. tl_elo_b3551_22_rib2, no gene assigned.
- 33352 EF-G.GTP + 2552 EF-Tu.GTP.ala1-tRNA + 880 EF-Tu.GTP.ala2-tRNA + 1584 EF-Tu.GTP.arg1-tRNA + 220 EF-Tu.GTP.argX-tRNA + 1364 EF-Tu.GTP.asn1-tRNA + 1672 EF-Tu.GTP.asp1-tRNA + 440 EF-Tu.GTP.cysT-tRNA + 968 EF-Tu.GTP.gln1-tRNA + 704 EF-Tu.GTP.gln2-tRNA + 2156 EF-Tu.GTP.glu1-tRNA + 2244 EF-Tu.GTP.gly1-tRNA + 264 EF-Tu.GTP.glyT-tRNA + 528 EF-Tu.GTP.glyU-tRNA + 1100 EF-Tu.GTP.hisR-tRNA + 1452 EF-Tu.GTP.ile1-tRNA + 88 EF-Tu.GTP.ile2-tRNA + 1628 EF-Tu.GTP.leu1-tRNA + 352 EF-Tu.GTP.leu2-tRNA + 484 EF-Tu.GTP.leuU-tRNA + 308 EF-Tu.GTP.leuZ-tRNA + 968 EF-Tu.GTP.lys1-tRNA + 836 EF-Tu.GTP.met1-tRNA + 1320 EF-Tu.GTP.phe1-tRNA + 968 EF-Tu.GTP.pro1-tRNA + 308 EF-Tu.GTP.pro2-tRNA + 132 EF-Tu.GTP.proL-tRNA + 352 EF-Tu.GTP.proM-tRNA + 176 EF-Tu.GTP.ser1-tRNA + 440 EF-Tu.GTP.ser2-tRNA + 264 EF-Tu.GTP.ser3-tRNA + 176 EF-Tu.GTP.serT-tRNA + 968 EF-Tu.GTP.serV-tRNA + 836 EF-Tu.GTP.thr1-tRNA + 132 EF-Tu.GTP.thr2-tRNA + 396 EF-Tu.GTP.thr3-tRNA + 264 EF-Tu.GTP.thrU-tRNA + 968 EF-Tu.GTP.trpT-tRNA + 924 EF-Tu.GTP.tyr1-tRNA + 1012 EF-Tu.GTP.val1-tRNA + 308 EF-Tu.GTP.val2-tRNA + 616 EF-Tu.GTP.val3-tRNA + 166760 mg2 + rib_ini_b3551_44 -> rib_70_elo1_b3551_44_cplx. tl_elo_b3551_44_rib1, no gene assigned.
- 33308 H2O + rib_70_elo1_b3551_44_cplx -> 33308 EF-G.GDP + 33308 EF-Tu.GDP + 2552 ala1_tRNA + 880 ala2_tRNA + 1584 arg1_tRNA + 220 argX_tRNA + 1364 asn1_tRNA + 1672 asp1_tRNA + 440 cysT_tRNA + 44 fmet_tRNA + 968 gln1_tRNA + 704 gln2_tRNA + 2156 glu1_tRNA + 2244 gly1_tRNA + 264 glyT_tRNA + 528 glyU_tRNA + 66616 H+ + 1100 hisR_tRNA + 1452 ile1_tRNA + 88 ile2_tRNA + 1628 leu1_tRNA + 352 leu2_tRNA + 484 leuU_tRNA + 308 leuZ_tRNA + 968 lys1_tRNA + 836 met1_tRNA + 166760 mg2 + 1320 phe1_tRNA + 66616 Phosphate + 968 pro1_tRNA + 308 pro2_tRNA + 132 proL_tRNA + 352 proM_tRNA + rib_70_elo2_b3551_44_cplx + 176 ser1_tRNA + 440 ser2_tRNA + 264 ser3_tRNA + 132 serT_tRNA + 968 serV_tRNA + 836 thr1_tRNA + 132 thr2_tRNA + 396 thr3_tRNA + 264 thrU_tRNA + 968 trpT_tRNA + 924 tyr1_tRNA + 1012 val1_tRNA + 308 val2_tRNA + 616 val3_tRNA. tl_elo_b3551_44_rib2, no gene assigned.